The Consensus Genome-Scale Metabolic Model of Yeast (SystemsBioinformatics/pub-data): Glutathione metabolism
Organism: Saccharomyces cerevisiae S288C
21 reactions and 28 genes.

1. gamma-glutamylcysteine synthetase, EC 6.3.2.2
   ATP + L-cysteine + L-glutamate → ADP + H+ + L-gamma-glutamyl-L-cysteine + phosphate  (cytoplasm)
   Genes: GSH1
   KEGG R00894; MetaNetX MNXR100074

2. glutathione synthetase, EC 6.3.2.3
   ATP + L-gamma-glutamyl-L-cysteine + L-glycine → ADP + glutathione + H+ + phosphate  (cytoplasm)
   Genes: GSH2
   KEGG R00497; MetaNetX MNXR100450

3. g-glutamyltransferase, EC 2.3.2.2, 3.4.19.13
   glutathione + L-alanine → L-cysteinylglycine + L-gamma-glutamyl-L-alanine  (cytoplasm)
   Genes: ECM38
   MetaNetX MNXR100451

4. glutathione peridoxase, EC 1.11.1.15, 1.11.1.9
   2 glutathione + hydrogen peroxide ⇌ glutathione disulfide + 2 H2O  (cytoplasm)
   Genes: URE2 or GPX2 or GRX1 or GRX2 or HYR1 or GPX1
   KEGG R00274; MetaNetX MNXR100446

5. glutathione oxidoreductase, EC 1.8.1.7
   glutathione disulfide + H+ + NADPH → 2 glutathione + NADP(+)  (cytoplasm)
   Genes: (GRX1 and GLR1) or (GRX3 and GLR1) or (GRX2 and GLR1) or (GRX4 and GLR1)
   KEGG R00115; MetaNetX MNXR100098

6. glucose 6-phosphate dehydrogenase, EC 1.1.1.49
   D-glucose 6-phosphate + NADP(+) → 6-O-phosphono-D-glucono-1,5-lactone + H+ + NADPH  (cytoplasm)
   Genes: ZWF1
   KEGG R00835; MetaNetX MNXR99907

7. isocitrate dehydrogenase (NADP), EC 1.1.1.42
   isocitrate + NADP(+) ⇌ 2-oxoglutarate + carbon dioxide + NADPH  (cytoplasm)
   Genes: IDP2
   KEGG R00267; MetaNetX MNXR100781

8. phosphogluconate dehydrogenase, EC 1.1.1.44
   6-phospho-D-gluconate + NADP(+) → carbon dioxide + D-ribulose 5-phosphate + NADPH  (cytoplasm)
   Genes: GND2 or GND1
   KEGG R01528; MetaNetX MNXR100389

9. glutathione oxidoreductase, EC 1.8.1.7
   glutathione disulfide + H+ + NADPH → 2 glutathione + NADP(+)  (mitochondrion)
   Genes: GRX5 and GLR1
   KEGG R00115; MetaNetX MNXR100098

10. isocitrate dehydrogenase, EC 1.1.1.42
   isocitrate + NADP(+) → 2-oxoglutarate + carbon dioxide + NADPH  (mitochondrion)
   Genes: IDP1
   KEGG R00267; MetaNetX MNXR100781

11. isocitrate dehydrogenase (NADP+), peroxisomal, EC 1.1.1.42
   isocitrate + NADP(+) → 2-oxoglutarate + carbon dioxide + NADPH  (peroxisome)
   Genes: IDP3
   KEGG R00267; MetaNetX MNXR100781

12. ornithine decarboxylase, EC 4.1.1.17
   H+ + ornithine → carbon dioxide + putrescine  (cytoplasm)
   Genes: SPE1
   KEGG R00670; MetaNetX MNXR102209

13. spermidine synthase, EC 2.5.1.16
   putrescine + S-adenosylmethioninamine → 5'-S-methyl-5'-thioadenosine + H+ + spermidine  (cytoplasm)
   Genes: SPE3
   KEGG R01920; MetaNetX MNXR95860

14. spermine synthase, EC 2.5.1.22
   S-adenosylmethioninamine + spermidine → 5'-S-methyl-5'-thioadenosine + H+ + spermine  (cytoplasm)
   Genes: SPE4
   KEGG R02869; MetaNetX MNXR96042

15. ribonucleotide reductase, EC 1.17.4.1
   ADP + H+ + TRX1 → dADP + H2O + TRX1 disulphide  (cytoplasm)
   Genes: RNR1 or RNR4 or RNR3 or RNR2
   KEGG R02017; MetaNetX MNXR104060
   Note: NOTES: alternative MetaNetX ID MNXR137337 (PR #220) | model.S(601,745) curated (PR #222)

16. ribonucleotide reductase, EC 1.17.4.1
   ADP + H+ + TRX1 → dADP + H2O + TRX1 disulphide  (nucleus)
   Genes: RNR1 or RNR4 or RNR3 or RNR2
   KEGG R02017; MetaNetX MNXR104060
   Note: NOTES: alternative MetaNetX ID MNXR137337 (PR #220) | model.S(607,746) curated (PR #222)

17. ribonucleotide reductase, EC 1.17.4.1
   CDP + H+ + TRX1 → dCDP + H2O + TRX1 disulphide  (cytoplasm)
   Genes: RNR1 or RNR4 or RNR3 or RNR2
   KEGG R02024; MetaNetX MNXR104064
   Note: NOTES: alternative MetaNetX ID MNXR137339 (PR #220) | model.S(601,747) curated (PR #222)

18. ribonucleotide reductase, EC 1.17.4.1
   CDP + H+ + TRX1 → dCDP + H2O + TRX1 disulphide  (nucleus)
   Genes: RNR1 or RNR4 or RNR3 or RNR2
   KEGG R02024; MetaNetX MNXR104064
   Note: NOTES: alternative MetaNetX ID MNXR137339 (PR #220) | model.S(607,748) curated (PR #222)

19. ribonucleotide reductase, EC 1.17.4.1
   GDP + H+ + TRX1 → dGDP + H2O + TRX1 disulphide  (cytoplasm)
   Genes: RNR1 or RNR4 or RNR3 or RNR2
   KEGG R02019; MetaNetX MNXR104062
   Note: NOTES: alternative MetaNetX ID MNXR137338 (PR #220) | model.S(601,749) curated (PR #222)

20. ribonucleotide reductase, EC 1.17.4.1
   GDP + H+ + TRX1 → dGDP + H2O + TRX1 disulphide  (nucleus)
   Genes: RNR1 or RNR4 or RNR3 or RNR2
   KEGG R02019; MetaNetX MNXR104062
   Note: NOTES: alternative MetaNetX ID MNXR137338 (PR #220) | model.S(607,750) curated (PR #222)

21. thioredoxin reductase (NADPH), EC 1.8.1.7, 1.8.1.9
   NADPH + TRX1 disulphide → NADP(+) + TRX1  (mitochondrion)
   Genes: (TRX3 and TRR2) or (TRX3 and GLR1)
   KEGG R02016; MetaNetX MNXR104766
   Note: NOTES: alternative MetaNetX ID MNXR137353 (PR #220) | model.S(606,797) curated (PR #222)